A KEGG organism pathway
Organism: Listeria monocytogenes 08-5923 (serotype 1/2a) (Prokaryotes > Bacteria > Bacilli > Listeria)
Projected from a reference pathway through KEGG orthologs, so not all of it need apply to this organism.

Reactions:
15-cis-Phytoene => all-trans-Phytofluene. 15-cis-Phytoene + Acceptor <=> all-trans-Phytofluene + Reduced acceptor (R09692, EC 1.3.99.28, 1.3.99.29, 1.3.99.31). Catalysed by phytoene desaturase: LM5923_1036.
all-trans-Phytofluene => all-trans-zeta-Carotene. all-trans-Phytofluene + Acceptor <=> all-trans-zeta-Carotene + Reduced acceptor (R04787, EC 1.3.99.28, 1.3.99.29, 1.3.99.31). Catalysed by phytoene desaturase: LM5923_1036.
all-trans-zeta-Carotene => all-trans-Neurosporene. all-trans-zeta-Carotene + Reduced acceptor + Oxygen <=> all-trans-Neurosporene + 2 H2O + Acceptor (R04798, EC 1.3.99.26, 1.3.99.28, 1.3.99.31). Catalysed by phytoene desaturase: LM5923_1036.
all-trans-Neurosporene => Lycopene. all-trans-Neurosporene + Reduced acceptor + Oxygen <=> Lycopene + Acceptor + 2 H2O (R04800, EC 1.3.99.26, 1.3.99.31). Catalysed by phytoene desaturase: LM5923_1036.

Compounds on the reference map, across all species:
Geranylgeranyl diphosphate; trans,trans-Farnesyl diphosphate; beta-Carotene; Prephytoene diphosphate; Presqualene diphosphate; all-trans-Phytoene; all-trans-Phytofluene; 15-cis-Phytoene; all-trans-zeta-Carotene; all-trans-Neurosporene; Lycopene; alpha-Carotene; beta-Zeacarotene; gamma-Carotene; Abscisate; Zeaxanthin; Antheraxanthin; Astaxanthin; Canthaxanthin; Capsanthin; Capsorubin; delta-Carotene; Zeinoxanthin; beta-Cryptoxanthin; Echinenone; Lutein; Neoxanthin; Neurosporaxanthin; Torulene; Violaxanthin; Strigol; Phaseic acid; 9'-cis-Neoxanthin; 9-cis-Violaxanthin; Xanthoxin; Xanthoxic acid; Abscisic aldehyde; Abscisic alcohol; 8'-Hydroxyabscisate; 9,9'-dicis-zeta-Carotene; 7,9,7',9'-tetracis-Lycopene; 1'-Hydroxy-gamma-carotene; 1'-Hydroxytorulene; 1'-Hydroxy-gamma-carotene glucoside; 1'-Hydroxy-gamma-carotene glucoside ester; 3,4-Dehydrolycopene; 3,4-Dehydrorhodopin; Anhydrorhodovibrin; Rhodovibrin; Hydroxyspirilloxanthin; Spirilloxanthin; 2-Ketospirilloxanthin; 2,2'-Diketospirilloxanthin; 3,4-Dihydroanhydrorhodovibrin; 3',4'-Dihydrorhodovibrin; 3,4,3',4'-Tetrahydrospirilloxanthin; Chloroxanthin; 3,4-Dihydrospheroidene; Demethylspheroidene; Spheroidene; Hydroxyspheroidene; Spheroidenone; Hydroxyspheroidenone; Chlorobactene; Hydroxychlorobactene; Hydroxychlorobactene glucoside; Hydroxychlorobactene glucoside ester; (2'S)-Deoxymyxol 2'-(2,4-di-O-methyl-alpha-L-fucoside); (3R,2'S)-Myxol 2'-(2,4-di-O-methyl-alpha-L-fucoside); (2'S)-Deoxymyxol 2'-alpha-L-fucoside; (3R,2'S)-Myxol 2'-alpha-L-fucoside; (3S,2'S)-4-Ketomyxol 2'-alpha-L-fucoside; Isorenieratene; 3'-Hydroxyechinenone; 3-Hydroxyechinenone; Phoenicoxanthin; Adonixanthin; Zeaxanthin diglucoside; Abscisic acid glucose ester; Dihydrophaseic acid; alpha-Cryptoxanthin; Thermocryptoxanthin; Thermozeaxanthin; Thermobiszeaxanthin; 4,4'-Diapophytoene; 4,4'-Diaponeurosporene; 4,4'-Diaponeurosporenic acid; Glucosyl-4,4'-diaponeurosporenoate; Staphyloxanthin; Rhodopinal; Rhodopinal glucoside; (2S,2'S)-Oscillol; (2S,2'S)-Oscillol 2,2'-di(alpha-L-fucoside); epsilon-Carotene; R.g.-Keto I; R.g.-Keto III; Thiothece-474; Okenone; Caloxanthin; Nostoxanthin; 7,8-Dihydro-beta-carotene; beta-Isorenieratene; Astaxanthin diester; Strigolactone ABC-rings; 5-Deoxystrigol; 7,9,9'-tricis-Neurosporene; 9,15,9'-tricis-zeta-Carotene; 15,9'-dicis-Phytofluene; 1-Hydroxy-1,2-dihydrolycopene; 4,4'-Diapolycopene; 4,4'-Diapolycopenedial; 4'-Apo-beta,psi-caroten-4'-al; 9-cis-beta-Carotene; 9-cis-10'-Apo-beta-carotenal; Carlactone; 4,4'-Diapolycopene-4,4'-dioate; Dihydroisopentenyldehydrorhodopin; Isopentenyldehydrorhodopin; Dihydrobisanhydrobacterioruberin; 1'-Hydroxy-1',2'-dihydro-beta,psi-caroten-4'-one; Bisanhydrobacterioruberin; Monoanhydrobacterioruberin; Bacterioruberin

The pathway described above: Carotenoid biosynthesis - Listeria monocytogenes 08-5923 (serotype 1/2a)
KEGG pathway lmy00906
Class: Metabolism > Metabolism of terpenoids and polyketides

Related pathways:
Terpenoid backbone biosynthesis
